Metabolic pathways - Paraburkholderia pallida (part 6 of 12)
KEGG pathway ppai01100
Organism: Paraburkholderia pallida (Prokaryotes > Bacteria > Betaproteobacteria > Paraburkholderia)
Projected from a reference pathway through KEGG orthologs, so not all of it need apply to this organism.

[KDO2-lipid A biosynthesis, Raetz pathway, LpxL-LpxM type (module M00060, partly present)]
Step 6: Lipid A disaccharide <=> 2,3,2'3'-Tetrakis(3-hydroxytetradecanoyl)-D-glucosaminyl-1,6-beta-D-glucosamine 1,4'-bisphosphate. ATP + Lipid A disaccharide <=> ADP + 2,3,2'3'-Tetrakis(3-hydroxytetradecanoyl)-D-glucosaminyl-1,6-beta-D-glucosamine 1,4'-bisphosphate (R04657, EC 2.7.1.130). Catalysed by tetraacyldisaccharide 4'-kinase: E1956_06300.
Step 7: 2,3,2'3'-Tetrakis(3-hydroxytetradecanoyl)-D-glucosaminyl-1,6-beta-D-glucosamine 1,4'-bisphosphate <=> 3-Deoxy-D-manno-octulosonyl-lipid IV(A). 2,3,2'3'-Tetrakis(3-hydroxytetradecanoyl)-D-glucosaminyl-1,6-beta-D-glucosamine 1,4'-bisphosphate + CMP-3-deoxy-D-manno-octulosonate <=> 3-Deoxy-D-manno-octulosonyl-lipid IV(A) + CMP (R04658, EC 2.4.99.12). Catalysed by 3-deoxy-D-manno-octulosonic-acid transferase: E1956_14745.
Step 8: 3-Deoxy-D-manno-octulosonyl-lipid IV(A) <=> KDO2-lipid IVA. 3-Deoxy-D-manno-octulosonyl-lipid IV(A) + CMP-3-deoxy-D-manno-octulosonate <=> KDO2-lipid IVA + CMP (R05074, EC 2.4.99.13). Catalysed by 3-deoxy-D-manno-octulosonic-acid transferase: E1956_14745.
Step 9: KDO2-lipid IVA <=> Lauroyl-KDO2-lipid IV(A). Dodecanoyl-[acyl-carrier protein] + KDO2-lipid IVA <=> Lauroyl-KDO2-lipid IV(A) + Acyl-carrier protein (R05146, EC 2.3.1.241). Catalysed by Kdo2-lipid IVA lauroyltransferase/acyltransferase: E1956_02390.
Step 10: Lauroyl-KDO2-lipid IV(A) <=> KDO2-lipid A. Reaction R05075. No gene is listed for this step.

[Methionine biosynthesis, aspartate => homoserine => methionine (module M00017, partly present)]
Step 1: L-Aspartate <=> 4-Phospho-L-aspartate. Reaction R00480 (E1956_11700), as in step 1 of module M00016.
Step 2: 4-Phospho-L-aspartate <=> L-Aspartate 4-semialdehyde. Reaction R02291 (asd), as in step 2 of module M00016.
Step 3: L-Aspartate 4-semialdehyde <=> L-Homoserine. Reaction R01773 (E1956_09905), as in step 3 of module M00018. Alternatively: Reaction R01775 (E1956_09905), as in step 3 of module M00018.
Step 4: L-Homoserine <=> O-Succinyl-L-homoserine. Succinyl-CoA + L-Homoserine <=> CoA + O-Succinyl-L-homoserine (R01777, EC 2.3.1.46). Catalysed by homoserine O-acetyltransferase/O-succinyltransferase: E1956_02480, E1956_42475.
Step 5: O-Succinyl-L-homoserine <=> L-Cystathionine. Reaction R03260. No gene is listed for this step.
Step 6: From the product of step 3: L-Homoserine <=> O-Phospho-L-homoserine. Reaction R01771 (E1956_15545), as in step 4 of module M00018.
Step 7: O-Phospho-L-homoserine <=> L-Cystathionine. Reaction R13363. No gene is listed for this step.
Step 8: L-Cystathionine <=> L-Homocysteine. L-Cystathionine + H2O <=> L-Homocysteine + Ammonia + Pyruvate (R01286, EC 4.4.1.13). Catalysed by cysteine-S-conjugate beta-lyase: E1956_10175.
Step 9: L-Homocysteine <=> L-Methionine. 5-Methyltetrahydrofolate + L-Homocysteine <=> Tetrahydrofolate + L-Methionine (R00946, EC 2.1.1.13). Catalysed by 5-methyltetrahydrofolate--homocysteine methyltransferase: E1956_01820, metH (E1956_01825). Alternatively: 5-Methyltetrahydropteroyltri-L-glutamate + L-Homocysteine <=> Tetrahydropteroyltri-L-glutamate + L-Methionine (R04405, EC 2.1.1.14). Catalysed by 5-methyltetrahydropteroyltriglutamate--homocysteine methyltransferase: E1956_34890.

[Photorespiration (module M00532, partly present)]
Step 1: D-Ribulose 1,5-bisphosphate <=> 2-Phosphoglycolate + 3-Phospho-D-glycerate. Reaction R03140. No gene is listed for this step.
Step 2: 2-Phosphoglycolate <=> Glycolate. 2-Phosphoglycolate + H2O <=> Glycolate + Orthophosphate (R01334, EC 3.1.3.18). Catalysed by phosphoglycolate phosphatase: E1956_04970, E1956_07830, E1956_20415.
Step 3: Glycolate + Oxygen <=> Glyoxylate + Hydrogen peroxide (R00475, EC 1.1.3.15). Catalysed by glycolate dehydrogenase FAD-linked subunit: E1956_00355, E1956_32890; glycolate dehydrogenase FAD-binding subunit: glcE (E1956_00360), E1956_32895; glycolate dehydrogenase iron-sulfur subunit: glcF (E1956_00365), glcF (E1956_32900).
Step 4: Hydrogen peroxide => Oxygen. 2 Hydrogen peroxide <=> Oxygen + 2 H2O (R00009, EC 1.11.1.6). Catalysed by catalase: E1956_00390, E1956_17520, E1956_32915, E1956_42410.
Step 5: From the product of step 3: Glyoxylate + L-Glutamate <=> 2-Oxoglutarate + Glycine. Glycine + 2-Oxoglutarate <=> Glyoxylate + L-Glutamate (R00372, EC 2.6.1.44, 2.6.1.-). Catalysed by alanine-glyoxylate transaminase / serine-glyoxylate transaminase / serine-pyruvate transaminase: E1956_20545, E1956_37015; 2-aminoadipate transaminase: E1956_13805.
* Alternative to step 5: Glyoxylate <=> Glycine. L-Alanine + Glyoxylate <=> Pyruvate + Glycine (R00369, EC 2.6.1.44, 2.6.1.-). Catalysed by alanine-glyoxylate transaminase / serine-glyoxylate transaminase / serine-pyruvate transaminase: E1956_20545, E1956_37015; 2-aminoadipate transaminase: E1956_13805.
Step 6: Glycine <=> L-Serine. Reaction R00945 (E1956_06190, E1956_19005, E1956_20540, E1956_31545), as in step 4 of module M00975.
Step 7: L-Serine + Glyoxylate <=> Hydroxypyruvate + Glycine. Reaction R00588 (E1956_20545, E1956_37015), as in step 2 of module M00346.
Step 8: Hydroxypyruvate <=> D-Glycerate. Reaction R01388 (E1956_20550, E1956_21070, E1956_34185, E1956_07780, E1956_10895, E1956_26745, E1956_01910, E1956_27355), as in step 3 of module M00346. Alternatively: D-Glycerate + NADP+ <=> Hydroxypyruvate + NADPH + H+ (R01392, EC 1.1.1.79, 1.1.1.81). Catalysed by glyoxylate/hydroxypyruvate/2-ketogluconate reductase: E1956_07780, E1956_10895, E1956_26745; glyoxylate/hydroxypyruvate reductase: E1956_01910, E1956_27355.
Step 9: D-Glycerate <=> 3-Phospho-D-glycerate. Reaction R01514. No gene is listed for this step.
Step 10: From the product of step 7: Glycine <=> Ammonia. Reaction R01221 (gcvP, lpdA, E1956_31210, gcvT, E1956_20375, E1956_20665, gcvH), as in step 4 of module M00621.

[Pimeloyl-ACP biosynthesis, BioC-BioH pathway, malonyl-ACP => pimeloyl-ACP (module M00572, partly present)]
Step 1: Malonyl-[acyl-carrier protein] <=> Malonyl-[acp] methyl ester. S-Adenosyl-L-methionine + Malonyl-[acyl-carrier protein] <=> S-Adenosyl-L-homocysteine + Malonyl-[acp] methyl ester (R09543, EC 2.1.1.197). Catalysed by malonyl-CoA O-methyltransferase: E1956_01540.
Step 2: Malonyl-[acp] methyl ester <=> 3-Ketoglutaryl-[acp] methyl ester. Malonyl-[acp] methyl ester + Malonyl-[acyl-carrier protein] <=> 3-Ketoglutaryl-[acp] methyl ester + CO2 + Acyl-carrier protein (R10115, EC 2.3.1.179, 2.3.1.41). Catalysed by 3-oxoacyl-[acyl-carrier-protein] synthase I: E1956_39970; 3-oxoacyl-[acyl-carrier-protein] synthase II: fabF.
Step 3: 3-Ketoglutaryl-[acp] methyl ester <=> 3-Hydroxyglutaryl-[acp] methyl ester. 3-Ketoglutaryl-[acp] methyl ester + NADPH + H+ <=> 3-Hydroxyglutaryl-[acp] methyl ester + NADP+ (R10116, EC 1.1.1.100). Catalysed by 3-oxoacyl-[acyl-carrier protein] reductase: fabG, E1956_08545, E1956_13525, E1956_14335, E1956_16060, E1956_16520, E1956_16805, E1956_22210, E1956_28310, E1956_28545, E1956_31220, E1956_31940, E1956_33895, E1956_37180, E1956_37775, E1956_41805, E1956_41810.
Step 4: 3-Hydroxyglutaryl-[acp] methyl ester <=> Enoylglutaryl-[acp] methyl ester. 3-Hydroxyglutaryl-[acp] methyl ester <=> Enoylglutaryl-[acp] methyl ester + H2O (R10117, EC 4.2.1.59). Catalysed by 3-hydroxyacyl-[acyl-carrier-protein] dehydratase: fabZ.
Step 5: Enoylglutaryl-[acp] methyl ester <=> Glutaryl-[acp] methyl ester. Enoylglutaryl-[acp] methyl ester + NADPH + H+ <=> Glutaryl-[acp] methyl ester + NADP+ (R10118, EC 1.3.1.10). Catalysed by enoyl-[acyl-carrier protein] reductase I: fabI.
Step 6: Glutaryl-[acp] methyl ester <=> 3-Ketopimeloyl-[acp] methyl ester. Glutaryl-[acp] methyl ester + Malonyl-[acyl-carrier protein] <=> 3-Ketopimeloyl-[acp] methyl ester + CO2 + Acyl-carrier protein (R10119, EC 2.3.1.179, 2.3.1.41). Catalysed by 3-oxoacyl-[acyl-carrier-protein] synthase I: E1956_39970; 3-oxoacyl-[acyl-carrier-protein] synthase II: fabF.
Step 7: 3-Ketopimeloyl-[acp] methyl ester <=> 3-Hydroxypimeloyl-[acp] methyl ester. 3-Ketopimeloyl-[acp] methyl ester + NADPH + H+ <=> 3-Hydroxypimeloyl-[acp] methyl ester + NADP+ (R10120, EC 1.1.1.100). Catalysed by 3-oxoacyl-[acyl-carrier protein] reductase: fabG, E1956_08545, E1956_13525, E1956_14335, E1956_16060, E1956_16520, E1956_16805, E1956_22210, E1956_28310, E1956_28545, E1956_31220, E1956_31940, E1956_33895, E1956_37180, E1956_37775, E1956_41805, E1956_41810.
Step 8: 3-Hydroxypimeloyl-[acp] methyl ester <=> Enoylpimeloyl-[acp] methyl ester. 3-Hydroxypimeloyl-[acp] methyl ester <=> Enoylpimeloyl-[acp] methyl ester + H2O (R10121, EC 4.2.1.59). Catalysed by 3-hydroxyacyl-[acyl-carrier-protein] dehydratase: fabZ.
Step 9: Enoylpimeloyl-[acp] methyl ester <=> Pimeloyl-[acyl-carrier protein] methyl ester. Enoylpimeloyl-[acp] methyl ester + NADPH + H+ <=> Pimeloyl-[acyl-carrier protein] methyl ester + NADP+ (R10122, EC 1.3.1.10). Catalysed by enoyl-[acyl-carrier protein] reductase I: fabI.
Step 10: Pimeloyl-[acyl-carrier protein] methyl ester <=> Pimeloyl-[acyl-carrier protein]. Reaction R09725. No gene is listed for this step.

[Riboflavin biosynthesis, plants and bacteria, GTP => riboflavin/FMN/FAD (module M00125, partly present)]
Step 1: GTP <=> 2,5-Diamino-6-(5-phospho-D-ribosylamino)pyrimidin-4(3H)-one. GTP + 4 H2O <=> Formate + 2,5-Diamino-6-(5-phospho-D-ribosylamino)pyrimidin-4(3H)-one + 2 Orthophosphate (R00425, EC 3.5.4.25). Catalysed by GTP cyclohydrolase II: ribA (E1956_22710); 3,4-dihydroxy 2-butanone 4-phosphate synthase / GTP cyclohydrolase II: ribB (E1956_06750), ribB (E1956_37055).
Step 2: 2,5-Diamino-6-(5-phospho-D-ribosylamino)pyrimidin-4(3H)-one <=> 5-Amino-6-(5'-phosphoribosylamino)uracil. 2,5-Diamino-6-(5-phospho-D-ribosylamino)pyrimidin-4(3H)-one + H2O <=> 5-Amino-6-(5'-phosphoribosylamino)uracil + Ammonia (R03459, EC 3.5.4.26). Catalysed by diaminohydroxyphosphoribosylaminopyrimidine deaminase / 5-amino-6-(5-phosphoribosylamino)uracil reductase: ribD (E1956_06880).
Step 3: 5-Amino-6-(5'-phosphoribosylamino)uracil <=> 5-Amino-6-(5'-phospho-D-ribitylamino)uracil. 5-Amino-6-(5'-phospho-D-ribitylamino)uracil + NADP+ <=> 5-Amino-6-(5'-phosphoribosylamino)uracil + NADPH + H+ (R03458, EC 1.1.1.193). Catalysed by diaminohydroxyphosphoribosylaminopyrimidine deaminase / 5-amino-6-(5-phosphoribosylamino)uracil reductase: ribD.
Step 4: 5-Amino-6-(5'-phospho-D-ribitylamino)uracil <=> 5-Amino-6-(1-D-ribitylamino)uracil. Reaction R07280. No gene is listed for this step.
Step 5: New starting compound: D-Ribulose 5-phosphate <=> L-3,4-Dihydroxybutan-2-one 4-phosphate. D-Ribulose 5-phosphate <=> L-3,4-Dihydroxybutan-2-one 4-phosphate + Formate (R07281, EC 4.1.99.12). Catalysed by 3,4-dihydroxy 2-butanone 4-phosphate synthase: ribB (E1956_05705); 3,4-dihydroxy 2-butanone 4-phosphate synthase / GTP cyclohydrolase II: ribB.
Step 6: 5-Amino-6-(1-D-ribitylamino)uracil + L-3,4-Dihydroxybutan-2-one 4-phosphate <=> 6,7-Dimethyl-8-(D-ribityl)lumazine. 5-Amino-6-(1-D-ribitylamino)uracil + L-3,4-Dihydroxybutan-2-one 4-phosphate <=> 6,7-Dimethyl-8-(D-ribityl)lumazine + 2 H2O + Orthophosphate (R04457, EC 2.5.1.78). Catalysed by 6,7-dimethyl-8-ribityllumazine synthase: E1956_06745.
Step 7: 6,7-Dimethyl-8-(D-ribityl)lumazine <=> Riboflavin. 2 6,7-Dimethyl-8-(D-ribityl)lumazine <=> Riboflavin + 5-Amino-6-(1-D-ribitylamino)uracil (R00066, EC 2.5.1.9). Catalysed by riboflavin synthase: E1956_06875.
Step 8: Riboflavin <=> FMN. ATP + Riboflavin <=> ADP + FMN (R00549, EC 2.7.1.26). Catalysed by riboflavin kinase / FMN adenylyltransferase: E1956_06495, E1956_22220.
Step 9: FMN <=> FAD. ATP + FMN <=> Diphosphate + FAD (R00161, EC 2.7.7.2). Catalysed by riboflavin kinase / FMN adenylyltransferase: E1956_06495, E1956_22220.

[Heme biosynthesis, bacteria, glutamyl-tRNA => coproporphyrin III => heme (module M00926, partly present)]
Step 1: L-Glutamyl-tRNA(Glu) <=> (S)-4-Amino-5-oxopentanoate. Reaction R04109 (E1956_04875), as in step 2 of module M00121.
Step 2: (S)-4-Amino-5-oxopentanoate <=> 5-Aminolevulinate. Reaction R02272 (hemL, E1956_16530, E1956_25375), as in step 3 of module M00121.
Step 3: 5-Aminolevulinate <=> Porphobilinogen. Reaction R00036 (hemB), as in step 4 of module M00121.
Step 4: Porphobilinogen <=> Hydroxymethylbilane. Reaction R00084 (hemC), as in step 5 of module M00121.
Step 5: Hydroxymethylbilane <=> Uroporphyrinogen III. Reaction R03165 (hemDX), as in step 6 of module M00121.
Step 6: Uroporphyrinogen III <=> Coproporphyrinogen III. Reaction R03197 (E1956_03195), as in step 7 of module M00121.
Step 7: Coproporphyrinogen III <=> Coproporphyrin III. Coproporphyrinogen III + 3 Oxygen <=> Coproporphyrin III + 3 Hydrogen peroxide (R04178, EC 1.3.3.15). Catalysed by protoporphyrinogen/coproporphyrinogen III oxidase: E1956_22045, E1956_42905.
Step 8: Coproporphyrin III <=> Fe-coproporphyrin III. Fe-coproporphyrin III + 2 H+ <=> Coproporphyrin III + Fe2+ (R11329, EC 4.99.1.9). Catalysed by protoporphyrin/coproporphyrin ferrochelatase: E1956_00290.
Step 9: Fe-coproporphyrin III <=> Heme. Reaction R11522. No gene is listed for this step.

[NAD biosynthesis, tryptophan => quinolinate => NAD (module M00912, partly present)]
Step 1: L-Tryptophan <=> L-Formylkynurenine. L-Tryptophan + Oxygen <=> L-Formylkynurenine (R00678, EC 1.13.11.11). Catalysed by tryptophan 2,3-dioxygenase: kynA (E1956_00225).
Step 2: L-Formylkynurenine <=> L-Kynurenine. L-Formylkynurenine + H2O <=> Formate + L-Kynurenine (R01959, EC 3.5.1.9). Catalysed by arylformamidase: kynB (E1956_00215).
Step 3: L-Kynurenine <=> 3-Hydroxy-L-kynurenine. Reaction R01960. No gene is listed for this step.
Step 4: 3-Hydroxy-L-kynurenine <=> 3-Hydroxyanthranilate. 3-Hydroxy-L-kynurenine + H2O <=> 3-Hydroxyanthranilate + L-Alanine (R02668, EC 3.7.1.3). Catalysed by kynureninase: kynU (E1956_00220), kynU (E1956_27335).
Step 5: 3-Hydroxyanthranilate <=> 2-Amino-3-carboxymuconate semialdehyde. 3-Hydroxyanthranilate + Oxygen <=> 2-Amino-3-carboxymuconate semialdehyde (R02665, EC 1.13.11.6). Catalysed by 3-hydroxyanthranilate 3,4-dioxygenase: E1956_27325, E1956_31140.
Step 6: 2-Amino-3-carboxymuconate semialdehyde <=> Quinolinate. Quinolinate + H2O <=> 2-Amino-3-carboxymuconate semialdehyde (R04293). Non-enzymatic.
Step 7: Quinolinate <=> Nicotinate D-ribonucleotide. Reaction R03348 (E1956_06520), as in step 3 of module M00115.
Step 8: Nicotinate D-ribonucleotide <=> Deamino-NAD+. Reaction R03005 (E1956_13550), as in step 4 of module M00115.
Step 9: Deamino-NAD+ <=> NAD+. Reaction R00189 (nadE), as in step 5 of module M00115. Alternatively: Reaction R00257 (E1956_14270), as in step 5 of module M00115.

[Methionine salvage pathway (module M00034, partly present)]
Step 1: L-Methionine <=> S-Adenosyl-L-methionine. Orthophosphate + Diphosphate + S-Adenosyl-L-methionine <=> ATP + L-Methionine + H2O (R00177, EC 2.5.1.6). Catalysed by S-adenosylmethionine synthetase: E1956_02385.
Step 2: S-Adenosyl-L-methionine <=> S-Adenosylmethioninamine. Reaction R00178. No gene is listed for this step.
Step 3: S-Adenosylmethioninamine <=> 5'-Methylthioadenosine. S-Adenosylmethioninamine + Putrescine <=> 5'-Methylthioadenosine + Spermidine (R01920, EC 2.5.1.16). Catalysed by spermidine synthase: E1956_44590.
Step 4: 5'-Methylthioadenosine <=> 5-Methylthio-D-ribose. 5'-Methylthioadenosine + H2O <=> Adenine + 5-Methylthio-D-ribose (R01401, EC 3.2.2.9). Catalysed by adenosylhomocysteine nucleosidase: E1956_12845.
Step 5: 5-Methylthio-D-ribose <=> S-Methyl-5-thio-D-ribose 1-phosphate. ATP + 5-Methylthio-D-ribose <=> ADP + S-Methyl-5-thio-D-ribose 1-phosphate (R04143, EC 2.7.1.100). Catalysed by 5-methylthioribose kinase: mtnK (E1956_38075).
* Alternative to steps 4-5: 5'-Methylthioadenosine <=> S-Methyl-5-thio-D-ribose 1-phosphate. 5'-Methylthioadenosine + Orthophosphate <=> Adenine + S-Methyl-5-thio-D-ribose 1-phosphate (R01402, EC 2.4.2.28). Catalysed by purine-nucleoside/S-methyl-5'-thioadenosine phosphorylase / adenosine deaminase: pgeF.
Step 6: S-Methyl-5-thio-D-ribose 1-phosphate <=> S-Methyl-5-thio-D-ribulose 1-phosphate (R04420, EC 5.3.1.23). Catalysed by methylthioribose-1-phosphate isomerase: mtnA (E1956_38080).
Step 7: S-Methyl-5-thio-D-ribulose 1-phosphate <=> 2,3-Diketo-5-methylthiopentyl-1-phosphate. Reaction R07392. No gene is listed for this step.
Step 8: 2,3-Diketo-5-methylthiopentyl-1-phosphate <=> 2-Hydroxy-3-keto-5-methylthiopentenyl-1-phosphate. Reaction R07393. No gene is listed for this step.
Step 9: 2-Hydroxy-3-keto-5-methylthiopentenyl-1-phosphate <=> 1,2-Dihydroxy-5-(methylthio)pent-1-en-3-one. Reaction R07394. No gene is listed for this step.
Step 10: 1,2-Dihydroxy-5-(methylthio)pent-1-en-3-one <=> 4-Methylthio-2-oxobutanoic acid. Reaction R07364. No gene is listed for this step.
Step 11: 4-Methylthio-2-oxobutanoic acid <=> L-Methionine. 4-Methylthio-2-oxobutanoic acid + L-Glutamate <=> L-Methionine + 2-Oxoglutarate (R07396, EC 2.6.1.57). Catalysed by aromatic-amino-acid transaminase: E1956_08375, E1956_11245.

[Phenylacetate degradation, phenylaxetate => acetyl-CoA/succinyl-CoA (module M00878, partly present)]
Step 1: Phenylacetic acid <=> Phenylacetyl-CoA. ATP + Phenylacetic acid + CoA <=> AMP + Diphosphate + Phenylacetyl-CoA (R02539, EC 6.2.1.30). Catalysed by phenylacetate-CoA ligase: paaF (E1956_04990).
Step 2: Phenylacetyl-CoA <=> 2-(1,2-Epoxy-1,2-dihydrophenyl)acetyl-CoA. Phenylacetyl-CoA + Oxygen + NADPH + H+ <=> 2-(1,2-Epoxy-1,2-dihydrophenyl)acetyl-CoA + H2O + NADP+ (R09838, EC 1.14.13.149). Catalysed by ring-1,2-phenylacetyl-CoA epoxidase subunit PaaA: paaA (E1956_04085); ring-1,2-phenylacetyl-CoA epoxidase subunit PaaB: E1956_04080; ring-1,2-phenylacetyl-CoA epoxidase subunit PaaC: paaI (E1956_04075); ring-1,2-phenylacetyl-CoA epoxidase subunit PaaD: paaJ (E1956_04070); ring-1,2-phenylacetyl-CoA epoxidase subunit PaaE: paaK (E1956_04065).
Step 3: 2-(1,2-Epoxy-1,2-dihydrophenyl)acetyl-CoA <=> 2-Oxepin-2(3H)-ylideneacetyl-CoA (R09837, EC 5.3.3.18). Catalysed by 2-(1,2-epoxy-1,2-dihydrophenyl)acetyl-CoA isomerase: E1956_05000, E1956_29350, E1956_33705, E1956_37060.
Step 4: 2-Oxepin-2(3H)-ylideneacetyl-CoA <=> 3-Oxo-5,6-dehydrosuberyl-CoA semialdehyde. Reaction R09836. No gene is listed for this step.
Step 5: 3-Oxo-5,6-dehydrosuberyl-CoA semialdehyde <=> 3-Oxo-5,6-dehydrosuberyl-CoA. Reaction R09820. No gene is listed for this step.
Step 6: 3-Oxo-5,6-dehydrosuberyl-CoA <=> 5-Carboxy-2-pentenoyl-CoA. 3-Oxo-5,6-dehydrosuberyl-CoA + CoA <=> 5-Carboxy-2-pentenoyl-CoA + Acetyl-CoA (R09839, EC 2.3.1.223). Catalysed by 2-(1,2-epoxy-1,2-dihydrophenyl)acetyl-CoA isomerase: E1956_05000, E1956_29350, E1956_33705, E1956_37060.
Step 7: 5-Carboxy-2-pentenoyl-CoA <=> (3S)-3-Hydroxyadipyl-CoA. 5-Carboxy-2-pentenoyl-CoA + H2O <=> (3S)-3-Hydroxyadipyl-CoA (R06942, EC 4.2.1.17). Catalysed by enoyl-CoA hydratase: E1956_05015; 3-hydroxyacyl-CoA dehydrogenase / enoyl-CoA hydratase / 3-hydroxybutyryl-CoA epimerase: E1956_19320, E1956_43965.
Step 8: (3S)-3-Hydroxyadipyl-CoA <=> 3-Oxoadipyl-CoA. (3S)-3-Hydroxyadipyl-CoA + NAD+ <=> 3-Oxoadipyl-CoA + NADH + H+ (R06941, EC 1.1.1.157, 1.1.1.35). Catalysed by 3-hydroxybutyryl-CoA dehydrogenase: E1956_12630, E1956_13130, E1956_37610, E1956_41925; 3-hydroxyacyl-CoA dehydrogenase / enoyl-CoA hydratase / 3-hydroxybutyryl-CoA epimerase: E1956_19320, E1956_43965.
Step 9: 3-Oxoadipyl-CoA <=> Succinyl-CoA. Succinyl-CoA + Acetyl-CoA <=> CoA + 3-Oxoadipyl-CoA (R00829, EC 2.3.1.16). Catalysed by acetyl-CoA acyltransferase: E1956_05485, E1956_18220, E1956_29680, E1956_41355.

[De novo pyrimidine biosynthesis, glutamine (+ PRPP) => UMP (module M00051, partly present)]
Step 1: L-Glutamine <=> Carbamoyl phosphate. 2 ATP + L-Glutamine + HCO3- + H2O <=> 2 ADP + Orthophosphate + L-Glutamate + Carbamoyl phosphate (R00575, EC 6.3.5.5). Catalysed by carbamoyl-phosphate synthase large subunit: carB (E1956_08110); carbamoyl-phosphate synthase small subunit: carA (E1956_08105).
Step 2: Carbamoyl phosphate <=> N-Carbamoyl-L-aspartate. Carbamoyl phosphate + L-Aspartate <=> Orthophosphate + N-Carbamoyl-L-aspartate (R01397, EC 2.1.3.2). Catalysed by aspartate carbamoyltransferase catalytic subunit: E1956_15145, E1956_23835.
Step 3: N-Carbamoyl-L-aspartate <=> (S)-Dihydroorotate. (S)-Dihydroorotate + H2O <=> N-Carbamoyl-L-aspartate (R01993, EC 3.5.2.3). Catalysed by dihydroorotase: pyrC (E1956_00695), E1956_15140.
Step 4: (S)-Dihydroorotate <=> Orotate. (S)-Dihydroorotate + Quinone <=> Orotate + Hydroquinone (R01868, EC 1.3.5.2). Catalysed by dihydroorotate dehydrogenase: E1956_09550.
Step 5: Orotate + 5-Phospho-alpha-D-ribose 1-diphosphate <=> Orotidine 5'-phosphate. Orotidine 5'-phosphate + Diphosphate <=> Orotate + 5-Phospho-alpha-D-ribose 1-diphosphate (R01870, EC 2.4.2.10). Catalysed by orotate phosphoribosyltransferase: E1956_04015.
Step 6: Orotidine 5'-phosphate <=> UMP. Orotidine 5'-phosphate <=> UMP + CO2 (R00965, EC 4.1.1.23). Catalysed by orotidine-5'-phosphate decarboxylase: pyrF (E1956_00900).

[Tryptophan metabolism, tryptophan => kynurenine => 2-aminomuconate (module M00038, partly present)]
Step 1: L-Tryptophan <=> L-Formylkynurenine. Reaction R00678 (kynA), as in step 1 of module M00912.
Step 2: L-Formylkynurenine <=> L-Kynurenine. Reaction R01959 (kynB), as in step 2 of module M00912.
Step 3: L-Kynurenine <=> 3-Hydroxy-L-kynurenine. Reaction R01960. No gene is listed for this step.
Step 4: 3-Hydroxy-L-kynurenine <=> 3-Hydroxyanthranilate. Reaction R02668 (kynU), as in step 4 of module M00912.
Step 5: 3-Hydroxyanthranilate <=> 2-Amino-3-carboxymuconate semialdehyde. Reaction R02665 (E1956_27325, E1956_31140), as in step 5 of module M00912.
Step 6: 2-Amino-3-carboxymuconate semialdehyde <=> 2-Aminomuconate semialdehyde. 2-Amino-3-carboxymuconate semialdehyde <=> 2-Aminomuconate semialdehyde + CO2 (R04323, EC 4.1.1.45). Catalysed by aminocarboxymuconate-semialdehyde decarboxylase: E1956_27330, E1956_29310, E1956_31125, E1956_33290, E1956_44120.
Step 7: 2-Aminomuconate semialdehyde <=> 2-Aminomuconate. 2-Aminomuconate semialdehyde + NAD+ + H2O <=> 2-Aminomuconate + H+ + NADH (R03889, EC 1.2.1.32). Catalysed by aminomuconate-semialdehyde/2-hydroxymuconate-6-semialdehyde dehydrogenase: E1956_27295.

[Xylene degradation, xylene => methylbenzoate (module M00537, partly present)]
Step 1: p-Xylene <=> 4-Methylbenzyl alcohol. Reaction R05288. No gene is listed for this step.
Step 2: 4-Methylbenzyl alcohol <=> p-Tolualdehyde. 4-Methylbenzyl alcohol + NAD+ <=> p-Tolualdehyde + NADH + H+ (R05282, EC 1.1.1.90). Catalysed by aryl-alcohol dehydrogenase: E1956_33625, E1956_34680.
Step 3: p-Tolualdehyde <=> Toluate. p-Tolualdehyde + NADP+ + H2O <=> Toluate + NADPH + H+ (R05289, EC 1.2.1.28). Catalysed by benzaldehyde dehydrogenase (NAD): E1956_34525, E1956_34685, E1956_38935, E1956_42015.
Step 4: New starting compound: o-Xylene <=> 2-Methylbenzyl alcohol. Reaction R05442. No gene is listed for this step.
Step 5: 2-Methylbenzyl alcohol <=> 2-Methylbenzaldehyde. 2-Methylbenzyl alcohol + NAD+ <=> 2-Methylbenzaldehyde + NADH + H+ (R05348, EC 1.1.1.90). Catalysed by aryl-alcohol dehydrogenase: E1956_33625, E1956_34680.
Step 6: 2-Methylbenzaldehyde <=> o-Toluate. 2-Methylbenzaldehyde + NADP+ + H2O <=> o-Toluate + NADPH + H+ (R05663, EC 1.2.1.28). Catalysed by benzaldehyde dehydrogenase (NAD): E1956_34525, E1956_34685, E1956_38935, E1956_42015.
Step 7: New starting compound: m-Xylene <=> 3-Methylbenzyl alcohol. Reaction R05443. No gene is listed for this step.
Step 8: 3-Methylbenzyl alcohol <=> 3-Methylbenzaldehyde. 3-Methylbenzyl alcohol + NAD+ <=> 3-Methylbenzaldehyde + NADH + H+ (R05347, EC 1.1.1.90). Catalysed by aryl-alcohol dehydrogenase: E1956_33625, E1956_34680.
Step 9: 3-Methylbenzaldehyde <=> m-Methylbenzoate. 3-Methylbenzaldehyde + NADP+ + H2O <=> m-Methylbenzoate + NADPH + H+ (R05664, EC 1.2.1.28). Catalysed by benzaldehyde dehydrogenase (NAD): E1956_34525, E1956_34685, E1956_38935, E1956_42015.

[Lysine degradation, bacteria, L-lysine => D-lysine => succinate (module M00960, partly present)]
Step 1: L-Lysine <=> D-Lysine (R00460, EC 5.1.1.10). Catalysed by amino-acid racemase: E1956_12175.
Step 2: D-Lysine <=> 6-Amino-2-oxohexanoate (R13034). Catalysed by D-lysine oxidase: E1956_18055, E1956_22300, E1956_34780.
Step 3: 6-Amino-2-oxohexanoate <=> Delta1-Piperideine-2-carboxylate. 6-Amino-2-oxohexanoate <=> Delta1-Piperideine-2-carboxylate + H2O (R04175). Non-enzymatic.
Step 4: Delta1-Piperideine-2-carboxylate <=> L-Pipecolate. L-Pipecolate + NADP+ <=> Delta1-Piperideine-2-carboxylate + NADPH + H+ (R02203, EC 1.5.1.1, 1.5.1.21). Catalysed by delta1-piperideine-2-carboxylate reductase: E1956_36605; 1-piperideine-2-carboxylate/1-pyrroline-2-carboxylate reductase [NAD(P)H]: E1956_39885.
Step 5: L-Pipecolate <=> (S)-2,3,4,5-Tetrahydropyridine-2-carboxylate. Reaction R08414. No gene is listed for this step.
Step 6: (S)-2,3,4,5-Tetrahydropyridine-2-carboxylate <=> L-2-Aminoadipate 6-semialdehyde. Reaction R02317. No gene is listed for this step.
Step 7: L-2-Aminoadipate 6-semialdehyde <=> L-2-Aminoadipate (R13037). Catalysed by L-aminoadipate-semialdehyde dehydrogenase: E1956_16705, E1956_21345, E1956_27480.
Step 8: L-2-Aminoadipate <=> 2-Oxoadipate. L-2-Aminoadipate + 2-Oxoglutarate <=> 2-Oxoadipate + L-Glutamate (R01939, EC 2.6.1.39). Catalysed by 2-aminoadipate transaminase: E1956_13805.
Step 9: 2-Oxoadipate <=> (R)-2-Hydroxyglutarate. Reaction R13011. No gene is listed for this step.
Step 10: (R)-2-Hydroxyglutarate <=> 2-Oxoglutarate. Reaction R13036. No gene is listed for this step.
Step 11: 2-Oxoglutarate <=> Succinate. Glutarate + 2-Oxoglutarate + Oxygen <=> (S)-2-Hydroxyglutarate + Succinate + CO2 (R12216, EC 1.14.11.64). Catalysed by glutarate dioxygenase: csiD (E1956_36745).

[Caffeine degradation, caffeine => xanthine (module M00915, partly present)]
Step 1: Caffeine <=> 1,7-Dimethylxanthine. Caffeine + NADH + H+ + Oxygen <=> 1,7-Dimethylxanthine + NAD+ + Formaldehyde + H2O (R07954, EC 1.14.13.179). Catalysed by methylxanthine N3-demethylase: E1956_21975. Alternatively: Caffeine + NADPH + Oxygen + H+ <=> 1,7-Dimethylxanthine + NADP+ + Formaldehyde + H2O (R07939, EC 1.14.13.179). Catalysed by methylxanthine N3-demethylase: E1956_21975.
Step 2: 1,7-Dimethylxanthine <=> 7-Methylxanthine. Reaction R07957 or R07958. No gene is listed for this step.
Step 3: From the substrate of step 1: Caffeine <=> Theobromine. Reaction R07955 or R07956. No gene is listed for this step.
Step 4: Theobromine <=> 7-Methylxanthine. Theobromine + NADH + H+ + Oxygen <=> 7-Methylxanthine + NAD+ + Formaldehyde + H2O (R07961, EC 1.14.13.179). Catalysed by methylxanthine N3-demethylase: E1956_21975. Alternatively: Theobromine + NADPH + H+ + Oxygen <=> 7-Methylxanthine + NADP+ + Formaldehyde + H2O (R07962, EC 1.14.13.179). Catalysed by methylxanthine N3-demethylase: E1956_21975.
Step 5: 7-Methylxanthine <=> Xanthine. 7-Methylxanthine + NADH + H+ + Oxygen <=> Xanthine + NAD+ + Formaldehyde + H2O (R07965, EC 1.14.13.128). Catalysed by 7-methylxanthine demethylase: E1956_28835. Alternatively: 7-Methylxanthine + NADPH + H+ + Oxygen <=> Xanthine + NADP+ + Formaldehyde + H2O (R07966, EC 1.14.13.128). Catalysed by 7-methylxanthine demethylase: E1956_28835.

[Thiamine biosynthesis, prokaryotes, AIR (+ DXP/glycine) => TMP/TPP (module M00895, partly present)]
Step 1: Sulfur-carrier protein <=> Adenylyl-[sulfur-carrier protein]. Reaction R07459. No gene is listed for this step.
Step 2: Adenylyl-[sulfur-carrier protein] <=> Thiocarboxy-[sulfur-carrier protein]. Reaction R07461. No gene is listed for this step.
Step 3: New starting compound: Glycine <=> Iminoglycine. Glycine + Oxygen <=> Iminoglycine + Hydrogen peroxide (R07463, EC 1.4.3.19). Catalysed by glycine oxidase: E1956_04615.
Step 4: 1-Deoxy-D-xylulose 5-phosphate + Iminoglycine + Thiocarboxy-[sulfur-carrier protein] <=> 2-[(2R,5Z)-2-Carboxy-4-methylthiazol-5(2H)-ylidene]ethyl phosphate. 1-Deoxy-D-xylulose 5-phosphate + Iminoglycine + Thiocarboxy-[sulfur-carrier protein] <=> 2-[(2R,5Z)-2-Carboxy-4-methylthiazol-5(2H)-ylidene]ethyl phosphate + Sulfur-carrier protein + 2 H2O (R10247, EC 2.8.1.10). Catalysed by thiazole synthase: E1956_04625.
Step 5: 2-[(2R,5Z)-2-Carboxy-4-methylthiazol-5(2H)-ylidene]ethyl phosphate <=> 2-(2-Carboxy-4-methylthiazol-5-yl)ethyl phosphate. Reaction R09977. No gene is listed for this step.
Step 6: New starting compound: Aminoimidazole ribotide <=> 4-Amino-2-methyl-5-(phosphooxymethyl)pyrimidine. Aminoimidazole ribotide + S-Adenosyl-L-methionine <=> 4-Amino-2-methyl-5-(phosphooxymethyl)pyrimidine + 5'-Deoxyadenosine + L-Methionine + Formate + CO (R03472, EC 4.1.99.17). Catalysed by phosphomethylpyrimidine synthase: thiC (E1956_12545).
Step 7: 4-Amino-2-methyl-5-(phosphooxymethyl)pyrimidine <=> 4-Amino-5-hydroxymethyl-2-methylpyrimidine diphosphate. ATP + 4-Amino-2-methyl-5-(phosphooxymethyl)pyrimidine <=> ADP + 4-Amino-5-hydroxymethyl-2-methylpyrimidine diphosphate (R04509, EC 2.7.4.7). Catalysed by hydroxymethylpyrimidine/phosphomethylpyrimidine kinase: thiD (E1956_11540), E1956_15175.
Step 8: 4-Amino-5-hydroxymethyl-2-methylpyrimidine diphosphate + 2-(2-Carboxy-4-methylthiazol-5-yl)ethyl phosphate <=> Thiamin monophosphate. 4-Amino-5-hydroxymethyl-2-methylpyrimidine diphosphate + 2-(2-Carboxy-4-methylthiazol-5-yl)ethyl phosphate <=> Thiamin monophosphate + Diphosphate + CO2 (R10712, EC 2.5.1.3). Catalysed by thiamine-phosphate pyrophosphorylase: thiE (E1956_04630).
Step 9: Thiamin monophosphate <=> Thiamin diphosphate. ATP + Thiamin monophosphate <=> ADP + Thiamin diphosphate (R00617, EC 2.7.4.16). Catalysed by thiamine-monophosphate kinase: thiL (E1956_00880).

[Pyridoxal phosphate biosynthesis, erythrose-4P => pyridoxal-P (module M00124, partly present)]
Step 1: D-Erythrose 4-phosphate <=> 4-Phospho-D-erythronate. Reaction R01825. No gene is listed for this step.
Step 2: 4-Phospho-D-erythronate <=> 2-Oxo-3-hydroxy-4-phosphobutanoate. Reaction R04210. No gene is listed for this step.
